Taurine and hypotaurine metabolism in an organism or community that the file does not name
Subsystem of H_sapiens_RECON1 (ankueken/SCC), a genome-scale metabolic model of an organism or community that the file does not name. It holds 22 reactions and 9 genes.

1. 3-Sulfino-L-alanine carboxy-lyase (3SALACBOXL_k1), EC 4.1.1.29
   H+ [cytosol] + 3-Sulfino-L-alanine [cytosol] + Enzyme_GPR_490 => Enzyme_GPR_490_complex
   Genes: 51380_AT1 or 2571_AT1 or 2572_AT1 or 2571_AT2

2. 3SALACBOXL_k1 (3SALACBOXL_k1_rev), EC 4.1.1.29
   Enzyme_GPR_490_complex => H+ [cytosol] + 3-Sulfino-L-alanine [cytosol] + Enzyme_GPR_490
   Genes: 51380_AT1 or 2571_AT1 or 2572_AT1 or 2571_AT2

3. Cysteinesulfinic acid oxidase (3SALAOX_k1)
   O2 [cytosol] + 2 H+ [cytosol] + 2 3-Sulfino-L-alanine [cytosol] + Enzyme_GPR_1100 => Enzyme_GPR_1100_complex
   Genes: Empty_grRule_36

4. 3SALAOX_k1 (3SALAOX_k1_rev)
   Enzyme_GPR_1100_complex => O2 [cytosol] + 2 H+ [cytosol] + 2 3-Sulfino-L-alanine [cytosol] + Enzyme_GPR_1100
   Genes: Empty_grRule_36

5. Cysteinesulfinic acid oxidase (3SALAOX_k2)
   Enzyme_GPR_1100_complex => 2 L-Cysteate [cytosol] + Enzyme_GPR_1100
   Genes: Empty_grRule_36

6. 3-Sulfoalanine carboxy-lyase (LCYSTCBOXL_k1), EC 4.1.1.15, 4.1.1.29
   H+ [cytosol] + L-Cysteate [cytosol] + Enzyme_GPR_490 => Enzyme_GPR_490_complex
   Genes: 51380_AT1 or 2571_AT1 or 2572_AT1 or 2571_AT2

7. 3-Sulfino-L-alanine carboxy-lyase (3SALACBOXL_k2), EC 4.1.1.29
   Enzyme_GPR_490_complex => CO2 [cytosol] + Hyptaur c [cytosol] + Enzyme_GPR_490
   Genes: 51380_AT1 or 2571_AT1 or 2572_AT1 or 2571_AT2

8. Hypotaurine oxidase (HYPTROX_k1)
   O2 [cytosol] + 2 H+ [cytosol] + 2 Hyptaur c [cytosol] + Enzyme_GPR_1468 => Enzyme_GPR_1468_complex
   Genes: Empty_grRule_691

9. HYPTROX_k1 (HYPTROX_k1_rev)
   Enzyme_GPR_1468_complex => O2 [cytosol] + 2 H+ [cytosol] + 2 Hyptaur c [cytosol] + Enzyme_GPR_1468
   Genes: Empty_grRule_691

10. Hypotaurine oxidase (HYPTROX_k2)
   Enzyme_GPR_1468_complex => 2 Taurine [cytosol] + Enzyme_GPR_1468
   Genes: Empty_grRule_691

11. Taurine transport (sodium symport) (cytosol to peroxisome) (TAURtcx_k1)
   Sodium [cytosol] + Taurine [cytosol] + Enzyme_GPR_621 => Enzyme_GPR_621_complex
   Genes: 6533_AT1

12. TAURtcx_k1 (TAURtcx_k1_rev)
   Enzyme_GPR_621_complex => Sodium [cytosol] + Taurine [cytosol] + Enzyme_GPR_621
   Genes: 6533_AT1

13. TAURtcx_k2 (TAURtcx_k2_rev)
   Taurine [compartment x] + Sodium [compartment x] + Enzyme_GPR_621 => Enzyme_GPR_621_complex
   Genes: 6533_AT1

14. Taurine transport (sodium symport) (cytosol to peroxisome) (TAURtcx_k2)
   Enzyme_GPR_621_complex => Taurine [compartment x] + Sodium [compartment x] + Enzyme_GPR_621
   Genes: 6533_AT1

15. LCYSTCBOXL_k1 (LCYSTCBOXL_k1_rev), EC 4.1.1.15, 4.1.1.29
   Enzyme_GPR_490_complex => H+ [cytosol] + L-Cysteate [cytosol] + Enzyme_GPR_490
   Genes: 51380_AT1 or 2571_AT1 or 2572_AT1 or 2571_AT2

16. 3-Sulfoalanine carboxy-lyase (LCYSTCBOXL_k2), EC 4.1.1.15, 4.1.1.29
   Enzyme_GPR_490_complex => CO2 [cytosol] + Taurine [cytosol] + Enzyme_GPR_490
   Genes: 51380_AT1 or 2571_AT1 or 2572_AT1 or 2571_AT2

17. Cysteamine oxygenase (CYSAMO_k1), EC 1.13.11.19
   O2 [cytosol] + Cysam c [cytosol] + Enzyme_GPR_920 => Enzyme_GPR_920_complex
   Genes: Empty_grRule_198

18. CYSAMO_k1 (CYSAMO_k1_rev), EC 1.13.11.19
   Enzyme_GPR_920_complex => O2 [cytosol] + Cysam c [cytosol] + Enzyme_GPR_920
   Genes: Empty_grRule_198

19. Cysteamine oxygenase (CYSAMO_k2), EC 1.13.11.19
   Enzyme_GPR_920_complex => 2 H+ [cytosol] + Hyptaur c [cytosol] + Enzyme_GPR_920
   Genes: Empty_grRule_198

20. Cysteine oxidase (CYSO_k1), EC 1.13.11.20
   O2 [cytosol] + L-Cysteine [cytosol] + Enzyme_GPR_51 => Enzyme_GPR_51_complex
   Genes: 1036_AT1

21. CYSO_k1 (CYSO_k1_rev), EC 1.13.11.20
   Enzyme_GPR_51_complex => O2 [cytosol] + L-Cysteine [cytosol] + Enzyme_GPR_51
   Genes: 1036_AT1

22. Cysteine oxidase (CYSO_k2), EC 1.13.11.20
   Enzyme_GPR_51_complex => 2 H+ [cytosol] + 3-Sulfino-L-alanine [cytosol] + Enzyme_GPR_51
   Genes: 1036_AT1